Transport, Lysosomal in an organism or community that the file does not name
Subsystem of Renz2020 - GEM of Human alveolar macrophage with SARS-CoV-2 (MSBIDynamics/HMPV-Host-VBOF), a genome-scale metabolic model of an organism or community that the file does not name. It holds 69 reactions.
The model file names no subsystems; reactions are grouped by the subsystem or pathway that their identifiers have in BiGG, VMH, KEGG or MetaCyc, so a group may be only a fragment of its pathway.

1. 5-glutamyl-10FTHF transport, lysosomal
   10-formyltetrahydrofolate-[Glu](5) [cytoplasm] => 10-formyltetrahydrofolate-[Glu](5) [lysosome]

2. 6-glutamyl-10FTHF transport, lysosomal
   10-formyltetrahydrofolate-[Glu](6) [cytoplasm] => 10-formyltetrahydrofolate-[Glu](6) [lysosome]

3. 7-glutamyl-10FTHF transport, lysosomal
   10-formyltetrahydrofolate-[Glu](7) [cytoplasm] => 10-formyltetrahydrofolate-[Glu](7) [lysosome]

4. 10-Formyltetrahydrofolate lysosomal transport via diffusion
   10-Formyltetrahydrofolate [cytoplasm] <=> 10-Formyltetrahydrofolate [lysosome]

5. 5-glutamyl-DHF transport, lysosomal
   Pentaglutamyl folate (DHF) [cytoplasm] => Pentaglutamyl folate (DHF) [lysosome]

6. 5-glutamyl-THF transport, lysosomal
   Pentaglutamyl folate (THF) [cytoplasm] => Pentaglutamyl folate (THF) [lysosome]

7. 6-glutamyl-DHF transport, lysosomal
   Haxglutamyl folate (DHF) [cytoplasm] => Haxglutamyl folate (DHF) [lysosome]

8. 6-glutamyl-THF transport, lysosomal
   Hexaglutamyl folate (THF) [cytoplasm] => Hexaglutamyl folate (THF) [lysosome]

9. 7-glutamyl-DHF transport, lysosomal
   Heptaglutamyl folate (DHF) [cytoplasm] => Heptaglutamyl folate (DHF) [lysosome]

10. 7-glutamyl-THF transport, lysosomal
   Heptaglutamyl folate (THF) [cytoplasm] => Heptaglutamyl folate (THF) [lysosome]

11. 4-aminobutyrate reversible transport in via proton symport (lysosome)
   4-Aminobutanoate [lysosome] + H+ [lysosome] <=> 4-Aminobutanoate [cytoplasm] + H+ [cytoplasm]

12. Acgagbside hs intracellular transport
   Alpha GalNAc globoside (homo sapiens) [cytoplasm] <=> Alpha GalNAc globoside (homo sapiens) [lysosome]

13. N-acetyl-galactosamine lysosomal efflux
   N-Acetyl-D-galactosamine [lysosome] => N-Acetyl-D-galactosamine [cytoplasm]

14. N-acetyl-glucosamine lysosomal efflux
   N-Acetyl-D-glucosamine [lysosome] => N-Acetyl-D-glucosamine [cytoplasm]

15. N-acetylneuraminate transport into lysososme
   N-Acetylneuraminate [cytoplasm] + H+ [cytoplasm] <=> N-Acetylneuraminate [lysosome] + H+ [lysosome]

16. Adenine facilated transport from lysosome
   Adenine [lysosome] <=> Adenine [cytoplasm]

17. Adenosine facilated transport from lysosome
   Adenosine [lysosome] <=> Adenosine [cytoplasm]

18. L-alanine reversible transport via proton symport (lysosome)
   ala-L [lysosome] + H+ [lysosome] <=> ala-L [cytoplasm] + H+ [cytoplasm]

19. V-type ATPase, H+ transporting, lysosomal, EC 3.6.3.14
   ATP [cytoplasm] + 3 H+ [cytoplasm] + H2O [cytoplasm] => ADP [cytoplasm] + Phosphate [cytoplasm] + 4 H+ [lysosome]

20. Choline phosphate intracellular transport
   Choline phosphate [cytoplasm] <=> Choline phosphate [lysosome]

21. CoA transport in lysosome via diffusion
   CoA [cytoplasm] <=> CoA [lysosome]

22. Chondroitin sulfate A transport, extracellular to lysosome
   Chondroitin sulfate A (GalNAc4S-GlcA) proteoglycan [extracellular] => Chondroitin sulfate A (GalNAc4S-GlcA) proteoglycan [lysosome]

23. Chondroitin sulfate B transport, extracellular to lysosome
   Chondroitin sulfate B / dermatan sulfate (IdoA2S-GalNAc4S) proteoglycan [extracellular] => Chondroitin sulfate B / dermatan sulfate (IdoA2S-GalNAc4S) proteoglycan [lysosome]

24. Chondroitin sulfate C transport, extracellular to lysosome
   Chondroitin sulfate C (GalNAc6S-GlcA) proteoglycan [extracellular] => Chondroitin sulfate C (GalNAc6S-GlcA) proteoglycan [lysosome]

25. Chondroitin sulfate D transport, extracellular to lysosome
   Chondroitin sulfate D (GlcNAc6S-GlcA2S) proteoglycan [extracellular] => Chondroitin sulfate D (GlcNAc6S-GlcA2S) proteoglycan [lysosome]

26. Chondroitin sulfate E transport, extracellular to lysosome
   Chondroitin sulfate E (GalNAc4,6diS-GlcA) proteoglycan [extracellular] => Chondroitin sulfate E (GalNAc4,6diS-GlcA) proteoglycan [lysosome]

27. Cytidine facilated transport from lysosome
   Cytidine [lysosome] <=> Cytidine [cytoplasm]

28. D-alanine transport via proton symport (lysosome)
   ala-D [lysosome] + H+ [lysosome] <=> ala-D [cytoplasm] + H+ [cytoplasm]

29. Dihydrofolate reversible lysosomal transport
   7,8-Dihydrofolate [cytoplasm] <=> 7,8-Dihydrofolate [lysosome]

30. Digalside hs intracellular transport
   Digalactosylceramide [cytoplasm] <=> Digalactosylceramide [lysosome]

31. Dephospho-CoA transport from lysosome via diffusion
   Dephospho-CoA [lysosome] <=> Dephospho-CoA [cytoplasm]

32. Formaldehyde transport via diffusion (lysosomall)
   Formaldehyde [lysosome] <=> Formaldehyde [cytoplasm]

33. L-fucose efflux from lysosome
   fuc-L [lysosome] => fuc-L [cytoplasm]

34. Galgluside hs intracellular transport
   Galactosyl glucosyl ceramide [cytoplasm] <=> Galactosyl glucosyl ceramide [lysosome]

35. Galactocerebroside intracellular transport
   Galactocerebroside (homo sapiens) [cytoplasm] <=> Galactocerebroside (homo sapiens) [lysosome]

36. Galactose efflux from lysosome
   D-Galactose [lysosome] => D-Galactose [cytoplasm]

37. Globoside intracellular transport
   Globoside (homo sapiens) [cytoplasm] <=> Globoside (homo sapiens) [lysosome]

38. Glucuronate transport into lysososme
   D-Glucuronate [cytoplasm] + H+ [cytoplasm] <=> D-Glucuronate [lysosome] + H+ [lysosome]

39. Glucose efflux from lysosome
   glc-D [lysosome] => glc-D [cytoplasm]

40. Glutamate transport, lysosomal
   glu-L [lysosome] => glu-L [cytoplasm]

41. Glycine reversible transport via proton symport (lysosome)
   Glycine [lysosome] + H+ [lysosome] <=> Glycine [cytoplasm] + H+ [cytoplasm]

42. Guanosine facilated transport from lysosome
   Guanosine [lysosome] <=> Guanosine [cytoplasm]

43. Hydrogen peroxide lysosomal transport via diffusion
   Hydrogen peroxide [cytoplasm] <=> Hydrogen peroxide [lysosome]

44. H2O transport, lysosomal
   H2O [cytoplasm] <=> H2O [lysosome]

45. Hyaluronan transport, extracellular to lysosome, EC 3.2.1.35
   Hyaluronan [extracellular] => Hyaluronan [lysosome]

46. Heparan sulfate transport, extracellular to lysosome
   Heparan sulfate proteoglycan [extracellular] => Heparan sulfate proteoglycan [lysosome]

47. Hypoxanthine facilated transport from lysosome
   Hypoxanthine [lysosome] <=> Hypoxanthine [cytoplasm]

48. Iduronate transport into lysososme
   H+ [cytoplasm] + L-Iduronate [cytoplasm] <=> H+ [lysosome] + L-Iduronate [lysosome]

49. Inosine facilated transport from lysosome
   Inosine [lysosome] <=> Inosine [cytoplasm]

50. Keratan sulfate II (core 2) transport, extracellular to lysosome
   Keratan sulfate II (core 2-linked) [extracellular] => Keratan sulfate II (core 2-linked) [lysosome]

51. Keratan sulfate II (core 4) transport, extracellular to lysosome
   Keratan sulfate II (core 4-linked) [extracellular] => Keratan sulfate II (core 4-linked) [lysosome]

52. Keratan sulfate I transport, extracellular to lysosome
   Keratan sulfate I [extracellular] => Keratan sulfate I [lysosome]

53. Mannose efflux from lysosome
   D-Mannose [lysosome] => D-Mannose [cytoplasm]

54. Methanol transporter, lysosome
   Methanol [cytoplasm] <=> Methanol [lysosome]

55. N2m2nmasn transport, extracellular to lysosome
   N-Acetyl-beta-D-glucosaminyl-1,2-alpha-D-mannosyl-1,3-(N-acetyl-beta-D-glucosaminyl-1,2-alpha-D-mannosyl-1,6)-(N-acetyl-beta-D-glucosaminyl-1,4)-beta-D-mannosyl-1,4-N-acetyl-beta-D-glucosaminyl-R [extracellular] => N-Acetyl-beta-D-glucosaminyl-1,2-alpha-D-mannosyl-1,3-(N-acetyl-beta-D-glucosaminyl-1,2-alpha-D-mannosyl-1,6)-(N-acetyl-beta-D-glucosaminyl-1,4)-beta-D-mannosyl-1,4-N-acetyl-beta-D-glucosaminyl-R [lysosome]

56. D-proline reversible transport via proton symport (lysosome)
   H+ [lysosome] + pro-D [lysosome] <=> H+ [cytoplasm] + pro-D [cytoplasm]

57. L-proline reversible transport via proton symport (lysosome)
   H+ [lysosome] + pro-L [lysosome] <=> H+ [cytoplasm] + pro-L [cytoplasm]

58. Fatty acid intracellular transport
   Rtotal c [cytoplasm] <=> Rtotal c [lysosome]

59. S2l2fn2m2masn transport, extracellular to lysosome
   PA6 [extracellular] => PA6 [lysosome]

60. S2l2n2m2masn transport, extracellular to lysosome
   De-Fuc form of PA6 [extracellular] => De-Fuc form of PA6 [lysosome]

61. Sgalside hs intracellular transport
   Sulfatide galactocerebroside (homo sapiens) [cytoplasm] <=> Sulfatide galactocerebroside (homo sapiens) [lysosome]

62. Sulfate transport (lysosome)
   Sulfate [lysosome] <=> Sulfate [cytoplasm]

63. Sphingosine intracellular transport
   Sphingosine cytosol [cytoplasm] <=> Sphingosine cytosol [lysosome]

64. Sphingomyelin intracellular transport
   Sphingomyelin (homo sapiens) [cytoplasm] <=> Sphingomyelin (homo sapiens) [lysosome]

65. 5,6,7,8-Tetrahydrofolate transport, diffusion, lysosomal
   5,6,7,8-Tetrahydrofolate [cytoplasm] <=> 5,6,7,8-Tetrahydrofolate [lysosome]

66. Thymidine facilated transport from lysosome
   Thymidine [lysosome] <=> Thymidine [cytoplasm]

67. Udpacgal intracellular transport
   UDP-N-acetyl-D-galactosamine [cytoplasm] <=> UDP-N-acetyl-D-galactosamine [lysosome]

68. Udp intracellular transport
   UDP [cytoplasm] <=> UDP [lysosome]

69. Uridine facilated transport from lysosome
   Uridine [lysosome] <=> Uridine [cytoplasm]